Metabolic pathways - Affinundibacterium cyanobacteriorum (part 3 of 5)
KEGG pathway ucy01100
Organism: Affinundibacterium cyanobacteriorum (Prokaryotes > Bacteria > Betaproteobacteria > Affinundibacterium)
Projected from a reference pathway through KEGG orthologs, so not all of it need apply to this organism.
Only part of this genome's gene assignments is listed here.

Proline degradation, proline => glutamate (module M00970, complete in this genome):
1. L-Proline <=> (S)-1-Pyrroline-5-carboxylate. L-Proline + Quinone <=> (S)-1-Pyrroline-5-carboxylate + Hydroquinone (R01253, EC 1.5.5.2). Catalysed by RHH-type transcriptional regulator, proline utilization regulon repressor / proline dehydrogenase / delta 1-pyrroline-5-carboxylate dehydrogenase: putA (RF679_01635).
2. (S)-1-Pyrroline-5-carboxylate <=> L-Glutamate 5-semialdehyde. L-Glutamate 5-semialdehyde <=> (S)-1-Pyrroline-5-carboxylate + H2O (R03314). Non-enzymatic.
3. L-Glutamate 5-semialdehyde <=> L-Glutamate. L-Glutamate 5-semialdehyde + NADP+ + H2O <=> L-Glutamate + NADPH + H+ (R13148, EC 1.2.1.88). Catalysed by RHH-type transcriptional regulator, proline utilization regulon repressor / proline dehydrogenase / delta 1-pyrroline-5-carboxylate dehydrogenase: putA.

Pentose phosphate pathway (Pentose phosphate cycle) (module M00004, partly present):
1. beta-D-Glucose 6-phosphate <=> D-Glucono-1,5-lactone 6-phosphate. Reaction R02736 (zwf), as in step 1 of module M00008. Alternatively: beta-D-Glucose 6-phosphate + NAD+ <=> D-Glucono-1,5-lactone 6-phosphate + NADH + H+ (R10907, EC 1.1.1.363). Catalysed by glucose-6-phosphate 1-dehydrogenase: zwf.
2. D-Glucono-1,5-lactone 6-phosphate <=> 6-Phospho-D-gluconate. Reaction R02035 (pgl), as in step 2 of module M00008.
3. 6-Phospho-D-gluconate <=> D-Ribulose 5-phosphate. Reaction R01528 or R10221.
4. D-Ribulose 5-phosphate <=> D-Xylulose 5-phosphate. Reaction R01529 (rpe), as in step 4 of module M00007.
5. From the product of step 3: D-Ribulose 5-phosphate <=> D-Ribose 5-phosphate. Reaction R01056 (rpiA), as in step 5 of module M00007.
6. D-Ribose 5-phosphate + D-Xylulose 5-phosphate <=> Sedoheptulose 7-phosphate + D-Glyceraldehyde 3-phosphate. Reaction R01641 (RF679_01405), as in step 3 of module M00007.
7. Sedoheptulose 7-phosphate + D-Glyceraldehyde 3-phosphate <=> D-Erythrose 4-phosphate + D-Fructose 6-phosphate. Reaction R08575 (tal), as in step 2 of module M00007.
8. D-Erythrose 4-phosphate + D-Xylulose 5-phosphate <=> D-Fructose 6-phosphate + D-Glyceraldehyde 3-phosphate. Reaction R01067 (RF679_01405), as in step 1 of module M00007.
9. D-Fructose 6-phosphate <=> alpha-D-Glucose 6-phosphate. Reaction R13199 (pgi), as in step 2 of module M00001.
10. alpha-D-Glucose 6-phosphate <=> beta-D-Glucose 6-phosphate (R02739, EC 5.3.1.9). Catalysed by glucose-6-phosphate isomerase: pgi.

Reductive pentose phosphate cycle (Calvin cycle) (module M00165, partly present):
1. CO2 + D-Ribulose 1,5-bisphosphate <=> 3-Phospho-D-glycerate. Reaction R00024.
2. 3-Phospho-D-glycerate <=> 3-Phospho-D-glyceroyl phosphate. Reaction R01512.
3. 3-Phospho-D-glyceroyl phosphate <=> D-Glyceraldehyde 3-phosphate. Reaction R01061 (gap), as in step 6 of module M00001.
4. D-Glyceraldehyde 3-phosphate <=> Glycerone phosphate. Reaction R01015 (tpiA), as in step 5 of module M00001.
5. D-Glyceraldehyde 3-phosphate + Glycerone phosphate <=> D-Fructose 1,6-bisphosphate. Reaction R01068 (fba), as in step 4 of module M00001.
6. D-Fructose 1,6-bisphosphate <=> D-Fructose 6-phosphate. D-Fructose 1,6-bisphosphate + H2O <=> D-Fructose 6-phosphate + Orthophosphate (R00762, EC 3.1.3.11). Catalysed by fructose-1,6-bisphosphatase I: RF679_04650.
7. D-Fructose 6-phosphate + D-Glyceraldehyde 3-phosphate <=> D-Erythrose 4-phosphate + D-Xylulose 5-phosphate. Reaction R01067 (RF679_01405), as in step 1 of module M00007.
8. D-Erythrose 4-phosphate + Glycerone phosphate <=> Sedoheptulose 1,7-bisphosphate. Sedoheptulose 1,7-bisphosphate <=> Glycerone phosphate + D-Erythrose 4-phosphate (R01829, EC 4.1.2.13). Catalysed by fructose-bisphosphate aldolase, class II: fba.
9. From the product of step 7: D-Erythrose 4-phosphate + D-Fructose 6-phosphate <=> Sedoheptulose 7-phosphate + D-Glyceraldehyde 3-phosphate. Reaction R08575 (tal), as in step 2 of module M00007.
10. From the product of step 8: Sedoheptulose 1,7-bisphosphate <=> Sedoheptulose 7-phosphate. Reaction R01845.
11. Sedoheptulose 7-phosphate + D-Glyceraldehyde 3-phosphate <=> D-Ribose 5-phosphate + D-Xylulose 5-phosphate. Reaction R01641 (RF679_01405), as in step 3 of module M00007.
12. D-Ribose 5-phosphate <=> D-Ribulose 5-phosphate. Reaction R01056 (rpiA), as in step 5 of module M00007.
13. From the product of step 11: D-Xylulose 5-phosphate <=> D-Ribulose 5-phosphate. Reaction R01529 (rpe), as in step 4 of module M00007.
14. D-Ribulose 5-phosphate <=> D-Ribulose 1,5-bisphosphate. Reaction R01523.

Tetrahydrofolate biosynthesis, GTP => THF (module M00126, partly present):
1. GTP <=> Formamidopyrimidine nucleoside triphosphate. Reaction R00428 (folE), as in step 1 of module M00988.
2. Formamidopyrimidine nucleoside triphosphate <=> 2,5-Diaminopyrimidine nucleoside triphosphate. Reaction R05046 (folE), as in step 2 of module M00988.
3. 2,5-Diaminopyrimidine nucleoside triphosphate <=> 2,5-Diamino-6-(5'-triphosphoryl-3',4'-trihydroxy-2'-oxopentyl)-amino-4-oxopyrimidine. Reaction R05048 (folE), as in step 3 of module M00988.
4. 2,5-Diamino-6-(5'-triphosphoryl-3',4'-trihydroxy-2'-oxopentyl)-amino-4-oxopyrimidine <=> 7,8-Dihydroneopterin 3'-triphosphate. Reaction R04639 (folE), as in step 4 of module M00988.
5. 7,8-Dihydroneopterin 3'-triphosphate <=> Dihydroneopterin phosphate. 7,8-Dihydroneopterin 3'-triphosphate + H2O <=> Dihydroneopterin phosphate + Diphosphate (R04638, EC 3.6.1.67). Catalysed by dihydroneopterin triphosphate diphosphatase: nudB (RF679_15315).
6. Dihydroneopterin phosphate <=> 7,8-Dihydroneopterin. Reaction R04621.
7. 7,8-Dihydroneopterin <=> 6-(Hydroxymethyl)-7,8-dihydropterin. Reaction R03504.
8. 6-(Hydroxymethyl)-7,8-dihydropterin <=> 6-Hydroxymethyl-7,8-dihydropterin diphosphate. ATP + 6-(Hydroxymethyl)-7,8-dihydropterin <=> AMP + 6-Hydroxymethyl-7,8-dihydropterin diphosphate (R03503, EC 2.7.6.3). Catalysed by 2-amino-4-hydroxy-6-hydroxymethyldihydropteridine diphosphokinase: folK (RF679_11305).
9. From the product of step 7: 6-(Hydroxymethyl)-7,8-dihydropterin <=> Dihydropteroate. 6-(Hydroxymethyl)-7,8-dihydropterin + 4-Aminobenzoate <=> Dihydropteroate + H2O (R03066, EC 2.5.1.15). Catalysed by dihydropteroate synthase: folP (RF679_10230).
10. From the product of step 8: 6-Hydroxymethyl-7,8-dihydropterin diphosphate <=> Dihydropteroate. 6-Hydroxymethyl-7,8-dihydropterin diphosphate + 4-Aminobenzoate <=> Diphosphate + Dihydropteroate (R03067, EC 2.5.1.15). Catalysed by dihydropteroate synthase: folP.
11. Dihydropteroate <=> Dihydrofolate. ATP + Dihydropteroate + L-Glutamate <=> ADP + Orthophosphate + Dihydrofolate (R02237, EC 6.3.2.12, 6.3.2.17). Catalysed by dihydrofolate synthase / folylpolyglutamate synthase: folC (RF679_10165).
12. Dihydrofolate <=> Tetrahydrofolate. Reaction R00936 or R00939.

C5 isoprenoid biosynthesis, non-mevalonate pathway (module M00096, partly present):
1. D-Glyceraldehyde 3-phosphate + Pyruvate <=> 1-Deoxy-D-xylulose 5-phosphate. Pyruvate + D-Glyceraldehyde 3-phosphate <=> 1-Deoxy-D-xylulose 5-phosphate + CO2 (R05636, EC 2.2.1.7). Catalysed by 1-deoxy-D-xylulose-5-phosphate synthase: dxs (RF679_14975).
2. 1-Deoxy-D-xylulose 5-phosphate <=> 2-C-Methyl-D-erythritol 4-phosphate. 2-C-Methyl-D-erythritol 4-phosphate + NADP+ <=> 1-Deoxy-D-xylulose 5-phosphate + NADPH + H+ (R05688, EC 1.1.1.267). Catalysed by 1-deoxy-D-xylulose-5-phosphate reductoisomerase: ispC (RF679_09205).
3. 2-C-Methyl-D-erythritol 4-phosphate <=> 4-(Cytidine 5'-diphospho)-2-C-methyl-D-erythritol. 2-C-Methyl-D-erythritol 4-phosphate + CTP <=> 4-(Cytidine 5'-diphospho)-2-C-methyl-D-erythritol + Diphosphate (R05633, EC 2.7.7.60). Catalysed by 2-C-methyl-D-erythritol 4-phosphate cytidylyltransferase: ispD (RF679_09925).
4. 4-(Cytidine 5'-diphospho)-2-C-methyl-D-erythritol <=> 2-Phospho-4-(cytidine 5'-diphospho)-2-C-methyl-D-erythritol. 4-(Cytidine 5'-diphospho)-2-C-methyl-D-erythritol + ATP <=> 2-Phospho-4-(cytidine 5'-diphospho)-2-C-methyl-D-erythritol + ADP (R05634, EC 2.7.1.148). Catalysed by 4-diphosphocytidyl-2-C-methyl-D-erythritol kinase: ispE (RF679_04150).
5. 2-Phospho-4-(cytidine 5'-diphospho)-2-C-methyl-D-erythritol <=> 2-C-Methyl-D-erythritol 2,4-cyclodiphosphate. 2-Phospho-4-(cytidine 5'-diphospho)-2-C-methyl-D-erythritol <=> 2-C-Methyl-D-erythritol 2,4-cyclodiphosphate + CMP (R05637, EC 4.6.1.12). Catalysed by 2-C-methyl-D-erythritol 2,4-cyclodiphosphate synthase: ispF (RF679_09920).
6. 2-C-Methyl-D-erythritol 2,4-cyclodiphosphate <=> 1-Hydroxy-2-methyl-2-butenyl 4-diphosphate. 2-C-Methyl-D-erythritol 2,4-cyclodiphosphate + 2 Reduced ferredoxin <=> 1-Hydroxy-2-methyl-2-butenyl 4-diphosphate + H2O + 2 Oxidized ferredoxin (R08689, EC 1.17.7.1). Catalysed by (E)-4-hydroxy-3-methylbut-2-enyl-diphosphate synthase: ispG (RF679_08435). Alternatively: 1-Hydroxy-2-methyl-2-butenyl 4-diphosphate + H2O + Oxidized flavodoxin <=> 2-C-Methyl-D-erythritol 2,4-cyclodiphosphate + Reduced flavodoxin (R10859, EC 1.17.7.3). Catalysed by (E)-4-hydroxy-3-methylbut-2-enyl-diphosphate synthase: ispG.
7. 1-Hydroxy-2-methyl-2-butenyl 4-diphosphate <=> Isopentenyl diphosphate. 1-Hydroxy-2-methyl-2-butenyl 4-diphosphate + 2 Reduced ferredoxin + 2 H+ <=> Isopentenyl diphosphate + 2 Oxidized ferredoxin + H2O (R05884, EC 1.17.7.4). Catalysed by 4-hydroxy-3-methylbut-2-en-1-yl diphosphate reductase: ispH (RF679_12840).
8. Isopentenyl diphosphate <=> Dimethylallyl diphosphate. Reaction R01123.

Reductive citrate cycle (Arnon-Buchanan cycle) (module M00173, partly present):
1. Acetyl-CoA <=> Pyruvate. Reaction R01196 or R10866.
2. Pyruvate <=> Phosphoenolpyruvate. ATP + Pyruvate + H2O <=> AMP + Phosphoenolpyruvate + Orthophosphate (R00199, EC 2.7.9.2). Catalysed by pyruvate, water dikinase: ppsA (RF679_09075).
3. Phosphoenolpyruvate <=> Oxaloacetate. Orthophosphate + Oxaloacetate <=> H2O + Phosphoenolpyruvate + CO2 (R00345, EC 4.1.1.31). Catalysed by phosphoenolpyruvate carboxylase: ppc (RF679_06715).
4. Oxaloacetate <=> (S)-Malate. Reaction R00342.
5. (S)-Malate <=> Fumarate. Reaction R01082 (RF679_07670), as in step 7 of module M00982.
6. Fumarate <=> Succinate. Reaction R02164 (sdhA, sdhC, sdhD), as in step 6 of module M00982.
7. Succinate <=> Succinyl-CoA. Reaction R00405 (sucD, sucC), as in step 4 of module M00011.
8. Succinyl-CoA <=> 2-Oxoglutarate. Reaction R01197.
9. 2-Oxoglutarate <=> Isocitrate. Reaction R00267 (icd), as in step 3 of module M00010.
10. Isocitrate <=> cis-Aconitate. Reaction R01900 (acnA), as in step 2 of module M00010.
11. cis-Aconitate <=> Citrate. Reaction R01325 (acnA), as in step 2 of module M00010.
12. Citrate <=> (3S)-Citryl-CoA. Reaction R01322.
13. (3S)-Citryl-CoA <=> Oxaloacetate + Acetyl-CoA. Reaction R00354.

Pimeloyl-ACP biosynthesis, BioC-BioH pathway, malonyl-ACP => pimeloyl-ACP (module M00572, partly present):
1. Malonyl-[acyl-carrier protein] <=> Malonyl-[acp] methyl ester. Reaction R09543.
2. Malonyl-[acp] methyl ester <=> 3-Ketoglutaryl-[acp] methyl ester. Malonyl-[acp] methyl ester + Malonyl-[acyl-carrier protein] <=> 3-Ketoglutaryl-[acp] methyl ester + CO2 + Acyl-carrier protein (R10115, EC 2.3.1.179). Catalysed by 3-oxoacyl-[acyl-carrier-protein] synthase II: fabF.
3. 3-Ketoglutaryl-[acp] methyl ester <=> 3-Hydroxyglutaryl-[acp] methyl ester. 3-Ketoglutaryl-[acp] methyl ester + NADPH + H+ <=> 3-Hydroxyglutaryl-[acp] methyl ester + NADP+ (R10116, EC 1.1.1.100). Catalysed by 3-oxoacyl-[acyl-carrier protein] reductase: fabG.
4. 3-Hydroxyglutaryl-[acp] methyl ester <=> Enoylglutaryl-[acp] methyl ester. 3-Hydroxyglutaryl-[acp] methyl ester <=> Enoylglutaryl-[acp] methyl ester + H2O (R10117, EC 4.2.1.59). Catalysed by 3-hydroxyacyl-[acyl-carrier-protein] dehydratase: fabZ.
5. Enoylglutaryl-[acp] methyl ester <=> Glutaryl-[acp] methyl ester. Enoylglutaryl-[acp] methyl ester + NADPH + H+ <=> Glutaryl-[acp] methyl ester + NADP+ (R10118, EC 1.3.1.10). Catalysed by enoyl-[acyl-carrier protein] reductase I: fabI.
6. Glutaryl-[acp] methyl ester <=> 3-Ketopimeloyl-[acp] methyl ester. Glutaryl-[acp] methyl ester + Malonyl-[acyl-carrier protein] <=> 3-Ketopimeloyl-[acp] methyl ester + CO2 + Acyl-carrier protein (R10119, EC 2.3.1.179). Catalysed by 3-oxoacyl-[acyl-carrier-protein] synthase II: fabF.
7. 3-Ketopimeloyl-[acp] methyl ester <=> 3-Hydroxypimeloyl-[acp] methyl ester. 3-Ketopimeloyl-[acp] methyl ester + NADPH + H+ <=> 3-Hydroxypimeloyl-[acp] methyl ester + NADP+ (R10120, EC 1.1.1.100). Catalysed by 3-oxoacyl-[acyl-carrier protein] reductase: fabG.
8. 3-Hydroxypimeloyl-[acp] methyl ester <=> Enoylpimeloyl-[acp] methyl ester. 3-Hydroxypimeloyl-[acp] methyl ester <=> Enoylpimeloyl-[acp] methyl ester + H2O (R10121, EC 4.2.1.59). Catalysed by 3-hydroxyacyl-[acyl-carrier-protein] dehydratase: fabZ.
9. Enoylpimeloyl-[acp] methyl ester <=> Pimeloyl-[acyl-carrier protein] methyl ester. Enoylpimeloyl-[acp] methyl ester + NADPH + H+ <=> Pimeloyl-[acyl-carrier protein] methyl ester + NADP+ (R10122, EC 1.3.1.10). Catalysed by enoyl-[acyl-carrier protein] reductase I: fabI.
10. Pimeloyl-[acyl-carrier protein] methyl ester <=> Pimeloyl-[acyl-carrier protein]. Reaction R09725.

KDO2-lipid A biosynthesis, Raetz pathway, LpxL-LpxM type (module M00060, partly present):
1. UDP-N-acetyl-alpha-D-glucosamine <=> UDP-3-O-(3-hydroxytetradecanoyl)-N-acetylglucosamine. (3R)-3-Hydroxytetradecanoyl-[acyl-carrier protein] + UDP-N-acetyl-alpha-D-glucosamine <=> Acyl-carrier protein + UDP-3-O-(3-hydroxytetradecanoyl)-N-acetylglucosamine (R04567, EC 2.3.1.129). Catalysed by UDP-N-acetylglucosamine acyltransferase: lpxA (RF679_09235).
2. UDP-3-O-(3-hydroxytetradecanoyl)-N-acetylglucosamine <=> UDP-3-O-(3-hydroxytetradecanoyl)-D-glucosamine. UDP-3-O-(3-hydroxytetradecanoyl)-N-acetylglucosamine + H2O <=> UDP-3-O-(3-hydroxytetradecanoyl)-D-glucosamine + Acetate (R04587, EC 3.5.1.108). Catalysed by UDP-3-O-[3-hydroxymyristoyl] N-acetylglucosamine deacetylase: lpxC (RF679_15105).
3. UDP-3-O-(3-hydroxytetradecanoyl)-D-glucosamine <=> UDP-2,3-bis(3-hydroxytetradecanoyl)glucosamine. UDP-3-O-(3-hydroxytetradecanoyl)-D-glucosamine + (3R)-3-Hydroxytetradecanoyl-[acyl-carrier protein] <=> UDP-2,3-bis(3-hydroxytetradecanoyl)glucosamine + Acyl-carrier protein (R04550, EC 2.3.1.191). Catalysed by UDP-3-O-[3-hydroxymyristoyl] glucosamine N-acyltransferase: lpxD (RF679_09225).
4. UDP-2,3-bis(3-hydroxytetradecanoyl)glucosamine <=> Lipid X. Reaction R04549.
5. UDP-2,3-bis(3-hydroxytetradecanoyl)glucosamine + Lipid X <=> Lipid A disaccharide. UDP-2,3-bis(3-hydroxytetradecanoyl)glucosamine + Lipid X <=> UDP + Lipid A disaccharide (R04606, EC 2.4.1.182). Catalysed by lipid-A-disaccharide synthase: lpxB (RF679_09240).
6. Lipid A disaccharide <=> 2,3,2'3'-Tetrakis(3-hydroxytetradecanoyl)-D-glucosaminyl-1,6-beta-D-glucosamine 1,4'-bisphosphate. ATP + Lipid A disaccharide <=> ADP + 2,3,2'3'-Tetrakis(3-hydroxytetradecanoyl)-D-glucosaminyl-1,6-beta-D-glucosamine 1,4'-bisphosphate (R04657, EC 2.7.1.130). Catalysed by tetraacyldisaccharide 4'-kinase: lpxK (RF679_12940).
7. 2,3,2'3'-Tetrakis(3-hydroxytetradecanoyl)-D-glucosaminyl-1,6-beta-D-glucosamine 1,4'-bisphosphate <=> 3-Deoxy-D-manno-octulosonyl-lipid IV(A). 2,3,2'3'-Tetrakis(3-hydroxytetradecanoyl)-D-glucosaminyl-1,6-beta-D-glucosamine 1,4'-bisphosphate + CMP-3-deoxy-D-manno-octulosonate <=> 3-Deoxy-D-manno-octulosonyl-lipid IV(A) + CMP (R04658, EC 2.4.99.12). Catalysed by 3-deoxy-D-manno-octulosonic-acid transferase: waaA (RF679_06445).
8. 3-Deoxy-D-manno-octulosonyl-lipid IV(A) <=> KDO2-lipid IVA. 3-Deoxy-D-manno-octulosonyl-lipid IV(A) + CMP-3-deoxy-D-manno-octulosonate <=> KDO2-lipid IVA + CMP (R05074, EC 2.4.99.13). Catalysed by 3-deoxy-D-manno-octulosonic-acid transferase: waaA.
9. KDO2-lipid IVA <=> Lauroyl-KDO2-lipid IV(A). Reaction R05146.
10. Lauroyl-KDO2-lipid IV(A) <=> KDO2-lipid A. Reaction R05075.

Shikimate pathway, phosphoenolpyruvate + erythrose-4P => chorismate (module M00022, partly present):
1. Phosphoenolpyruvate + D-Erythrose 4-phosphate <=> 2-Dehydro-3-deoxy-D-arabino-heptonate 7-phosphate. Phosphoenolpyruvate + D-Erythrose 4-phosphate + H2O <=> 2-Dehydro-3-deoxy-D-arabino-heptonate 7-phosphate + Orthophosphate (R01826, EC 2.5.1.54). Catalysed by 3-deoxy-7-phosphoheptulonate synthase: aroG (RF679_08790).
2. 2-Dehydro-3-deoxy-D-arabino-heptonate 7-phosphate <=> 3-Dehydroquinate. Reaction R03083.
3. 3-Dehydroquinate <=> 3-Dehydroshikimate. 3-Dehydroquinate <=> 3-Dehydroshikimate + H2O (R03084, EC 4.2.1.10). Catalysed by 3-dehydroquinate dehydratase II: aroQ (RF679_12515).
4. 3-Dehydroshikimate <=> Shikimate. Shikimate + NADP+ <=> 3-Dehydroshikimate + NADPH + H+ (R02413, EC 1.1.1.25). Catalysed by shikimate dehydrogenase: aroE (RF679_12475).
5. Shikimate <=> Shikimate 3-phosphate. Reaction R02412.
6. Shikimate 3-phosphate <=> 5-O-(1-Carboxyvinyl)-3-phosphoshikimate. Phosphoenolpyruvate + Shikimate 3-phosphate <=> Orthophosphate + 5-O-(1-Carboxyvinyl)-3-phosphoshikimate (R03460, EC 2.5.1.19). Catalysed by 3-phosphoshikimate 1-carboxyvinyltransferase: aroA (RF679_12090).
7. 5-O-(1-Carboxyvinyl)-3-phosphoshikimate <=> Chorismate. 5-O-(1-Carboxyvinyl)-3-phosphoshikimate <=> Chorismate + Orthophosphate (R01714, EC 4.2.3.5). Catalysed by chorismate synthase: aroC (RF679_10755).

Pyridoxal phosphate biosynthesis, erythrose-4P => pyridoxal-P (module M00124, partly present):
1. D-Erythrose 4-phosphate <=> 4-Phospho-D-erythronate. Reaction R01825.
2. 4-Phospho-D-erythronate <=> 2-Oxo-3-hydroxy-4-phosphobutanoate. Reaction R04210.
3. 2-Oxo-3-hydroxy-4-phosphobutanoate <=> O-Phospho-4-hydroxy-L-threonine. O-Phospho-4-hydroxy-L-threonine + 2-Oxoglutarate <=> 2-Oxo-3-hydroxy-4-phosphobutanoate + L-Glutamate (R05085, EC 2.6.1.52). Catalysed by phosphoserine aminotransferase: serC (RF679_12105).
4. O-Phospho-4-hydroxy-L-threonine <=> 2-Amino-3-oxo-4-phosphonooxybutyrate. O-Phospho-4-hydroxy-L-threonine + NAD+ <=> 2-Amino-3-oxo-4-phosphonooxybutyrate + NADH + H+ (R05681, EC 1.1.1.262). Catalysed by 4-hydroxythreonine-4-phosphate dehydrogenase: pdxA (RF679_15795).
5. 2-Amino-3-oxo-4-phosphonooxybutyrate <=> 3-Amino-2-oxopropyl phosphate. 2-Amino-3-oxo-4-phosphonooxybutyrate <=> 3-Amino-2-oxopropyl phosphate + CO2 (R07406, EC 1.1.1.262). Catalysed by 4-hydroxythreonine-4-phosphate dehydrogenase: pdxA.
6. 3-Amino-2-oxopropyl phosphate <=> Pyridoxine phosphate. 3-Amino-2-oxopropyl phosphate + 1-Deoxy-D-xylulose 5-phosphate <=> Pyridoxine phosphate + Orthophosphate + 2 H2O (R05838, EC 2.6.99.2). Catalysed by pyridoxine 5-phosphate synthase: pdxJ (RF679_10685).
7. Pyridoxine phosphate <=> Pyridoxal phosphate. Pyridoxine phosphate + Oxygen <=> Hydrogen peroxide + Pyridoxal phosphate (R00278, EC 1.4.3.5). Catalysed by pyridoxamine 5'-phosphate oxidase: pdxH (RF679_03930).

NAD biosynthesis, tryptophan => quinolinate => NAD (module M00912, partly present):
1. L-Tryptophan <=> L-Formylkynurenine. L-Tryptophan + Oxygen <=> L-Formylkynurenine (R00678, EC 1.13.11.11). Catalysed by tryptophan 2,3-dioxygenase: kynA (RF679_04295).
2. L-Formylkynurenine <=> L-Kynurenine. Reaction R01959.
3. L-Kynurenine <=> 3-Hydroxy-L-kynurenine. Reaction R01960.
4. 3-Hydroxy-L-kynurenine <=> 3-Hydroxyanthranilate. 3-Hydroxy-L-kynurenine + H2O <=> 3-Hydroxyanthranilate + L-Alanine (R02668, EC 3.7.1.3). Catalysed by kynureninase: kynU (RF679_04300).
5. 3-Hydroxyanthranilate <=> 2-Amino-3-carboxymuconate semialdehyde. Reaction R02665.
6. 2-Amino-3-carboxymuconate semialdehyde <=> Quinolinate. Quinolinate + H2O <=> 2-Amino-3-carboxymuconate semialdehyde (R04293). Non-enzymatic.
7. Quinolinate <=> Nicotinate D-ribonucleotide. Reaction R03348 (nadC), as in step 3 of module M00115.
8. Nicotinate D-ribonucleotide <=> Deamino-NAD+. Reaction R03005 (nadD), as in step 4 of module M00115.
9. Deamino-NAD+ <=> NAD+. Reaction R00257 (RF679_12790, RF679_16870), as in step 5 of module M00115.

Deoxyribonucleotide biosynthesis, ADP/GDP/CDP/UDP => dATP/dGTP/dCTP/dUTP (module M00053, partly present):
1. ADP <=> dADP. Reaction R02017.
2. dADP <=> dATP. ATP + dADP <=> ADP + dATP (R01137, EC 2.7.4.6). Catalysed by nucleoside-diphosphate kinase: ndk.
3. New starting compound: GDP <=> dGDP. Reaction R02019.
4. dGDP <=> dGTP. ATP + dGDP <=> ADP + dGTP (R01857, EC 2.7.4.6). Catalysed by nucleoside-diphosphate kinase: ndk.
5. New starting compound: CDP <=> dCDP. Reaction R02024.
6. dCDP <=> dCTP. ATP + dCDP <=> ADP + dCTP (R02326, EC 2.7.4.6). Catalysed by nucleoside-diphosphate kinase: ndk.
7. New starting compound: UDP <=> dUDP. Reaction R02018.
8. dUDP <=> dUTP. Reaction R02331 (ndk), as in step 2 of module M00938.

Tyrosine degradation, tyrosine => homogentisate (module M00044, partly present):
1. L-Tyrosine <=> 3-(4-Hydroxyphenyl)pyruvate. L-Tyrosine + 2-Oxoglutarate <=> 3-(4-Hydroxyphenyl)pyruvate + L-Glutamate (R00734, EC 2.6.1.9). Catalysed by histidinol-phosphate aminotransferase: hisC.
2. 3-(4-Hydroxyphenyl)pyruvate <=> Homogentisate. Reaction R02521.
3. Homogentisate <=> 4-Maleylacetoacetate. Homogentisate + Oxygen <=> 4-Maleylacetoacetate (R02519, EC 1.13.11.5). Catalysed by homogentisate 1,2-dioxygenase: hmgA (RF679_02445).
4. 4-Maleylacetoacetate <=> 4-Fumarylacetoacetate (R03181, EC 5.2.1.2). Catalysed by maleylacetoacetate isomerase: maiA (RF679_06800).
5. 4-Fumarylacetoacetate <=> Acetoacetate + Fumarate. Acetoacetate + Fumarate <=> 4-Fumarylacetoacetate + H2O (R01364, EC 3.7.1.2). Catalysed by fumarylacetoacetase: fahA (RF679_02440).

Molybdenum cofactor biosynthesis, GTP => molybdenum cofactor (module M00880, partly present):
1. GTP <=> (8S)-3',8-Cyclo-7,8-dihydroguanosine 5'-triphosphate. GTP + S-Adenosyl-L-methionine + Reduced acceptor <=> (8S)-3',8-Cyclo-7,8-dihydroguanosine 5'-triphosphate + 5'-Deoxyadenosine + L-Methionine + Acceptor (R09394, EC 4.1.99.22). Catalysed by GTP 3',8-cyclase: moaA (RF679_05390), moaA (RF679_11140).
2. (8S)-3',8-Cyclo-7,8-dihydroguanosine 5'-triphosphate <=> Precursor Z. (8S)-3',8-Cyclo-7,8-dihydroguanosine 5'-triphosphate + H2O <=> Precursor Z + Diphosphate (R11372, EC 4.6.1.17). Catalysed by cyclic pyranopterin monophosphate synthase: moaC (RF679_05080).
3. Precursor Z <=> Molybdopterin. Precursor Z + 2 Thiocarboxy-[sulfur-carrier protein] <=> Molybdopterin + 2 Sulfur-carrier protein (R09395, EC 2.8.1.12). Catalysed by molybdopterin synthase catalytic subunit: RF679_12680.
4. Molybdopterin <=> Adenylated molybdopterin. ATP + Molybdopterin <=> Diphosphate + Adenylated molybdopterin (R09726, EC 2.7.7.75). Catalysed by molybdopterin adenylyltransferase: mog (RF679_06980).
5. Adenylated molybdopterin <=> Molybdoenzyme molybdenum cofactor. Reaction R09735.

Adenine ribonucleotide degradation, AMP => Urate (module M00958, partly present):
1. AMP <=> IMP. Reaction R00181.
2. IMP <=> Inosine. IMP + H2O <=> Inosine + Orthophosphate (R01126, EC 3.1.3.5). Catalysed by 5'/3'-nucleotidase: surE (RF679_10465).
3. From the substrate of step 1: AMP <=> Adenosine. AMP + H2O <=> Adenosine + Orthophosphate (R00183, EC 3.1.3.5). Catalysed by 5'/3'-nucleotidase: surE.
4. Adenosine <=> Inosine. Adenosine + H2O <=> Inosine + Ammonia (R01560, EC 3.5.4.4). Catalysed by purine-nucleoside/S-methyl-5'-thioadenosine phosphorylase / adenosine deaminase: pgeF (RF679_09855).
5. Inosine <=> Hypoxanthine. Inosine + Orthophosphate <=> Hypoxanthine + alpha-D-Ribose 1-phosphate (R01863, EC 2.4.2.1). Catalysed by purine-nucleoside/S-methyl-5'-thioadenosine phosphorylase / adenosine deaminase: pgeF.
6. Hypoxanthine <=> Xanthine. Reaction R01768 or R01769.
7. Xanthine <=> Urate. Reaction R02103 or R02107.

Urea cycle (module M00029, partly present):
1. Ammonia <=> Carbamoyl phosphate. Reaction R00149.
2. Carbamoyl phosphate + L-Ornithine <=> L-Citrulline. Carbamoyl phosphate + L-Ornithine <=> Orthophosphate + L-Citrulline (R01398, EC 2.1.3.3). Catalysed by ornithine carbamoyltransferase: argF (RF679_08845).
3. L-Citrulline + L-Aspartate <=> N-(L-Arginino)succinate. Reaction R01954.
4. N-(L-Arginino)succinate <=> L-Arginine + Fumarate. N-(L-Arginino)succinate <=> Fumarate + L-Arginine (R01086, EC 4.3.2.1). Catalysed by argininosuccinate lyase: argH (RF679_07010).
5. L-Arginine <=> L-Ornithine + Urea. L-Arginine + H2O <=> L-Ornithine + Urea (R00551, EC 3.5.3.1). Catalysed by arginase: rocF (RF679_16030).

Methionine degradation (module M00035, partly present):
1. L-Methionine <=> S-Adenosyl-L-methionine. Orthophosphate + Diphosphate + S-Adenosyl-L-methionine <=> ATP + L-Methionine + H2O (R00177, EC 2.5.1.6). Catalysed by S-adenosylmethionine synthetase: metK (RF679_04050).
2. S-Adenosyl-L-methionine <=> S-Adenosyl-L-homocysteine. S-Adenosyl-L-methionine + DNA cytosine <=> S-Adenosyl-L-homocysteine + 5-Methylcytosine in DNA (R04858, EC 2.1.1.37). Catalysed by DNA (cytosine-5)-methyltransferase 1: dcm (RF679_00465).
3. S-Adenosyl-L-homocysteine <=> L-Homocysteine. S-Adenosyl-L-homocysteine + H2O <=> Adenosine + L-Homocysteine (R00192, EC 3.13.2.1). Catalysed by adenosylhomocysteinase: ahcY (RF679_02985).
4. L-Serine + L-Homocysteine <=> L-Cystathionine. Reaction R01290.

Pyrimidine ribonucleotide biosynthesis, UMP => UDP/UTP,CDP/CTP (module M00052, partly present):
1. UMP <=> UDP. ATP + UMP <=> ADP + UDP (R00158, EC 2.7.4.22). Catalysed by uridylate kinase: pyrH (RF679_09185).
2. UDP <=> UTP. ATP + UDP <=> ADP + UTP (R00156, EC 2.7.4.6). Catalysed by nucleoside-diphosphate kinase: ndk.
3. UTP <=> CTP. Reaction R00571 or R00573.
4. CTP <=> CDP. ATP + CDP <=> ADP + CTP (R00570, EC 2.7.4.6). Catalysed by nucleoside-diphosphate kinase: ndk.

ADP-LDmanHep biosynthesis, sedoheptulose-7P => ADP-LDmanHep (module M00064, partly present):
1. Sedoheptulose 7-phosphate <=> D-glycero-beta-D-manno-Heptose 7-phosphate. Reaction R05645.
2. D-glycero-beta-D-manno-Heptose 7-phosphate <=> D-glycero-beta-D-manno-Heptose 1,7-bisphosphate. ATP + D-glycero-beta-D-manno-Heptose 7-phosphate <=> ADP + D-glycero-beta-D-manno-Heptose 1,7-bisphosphate (R05646, EC 2.7.1.167). Catalysed by D-glycero-beta-D-manno-heptose-7-phosphate kinase: rfaE1 (RF679_12055).
3. D-glycero-beta-D-manno-Heptose 1,7-bisphosphate <=> D-glycero-beta-D-manno-Heptose 1-phosphate. D-glycero-beta-D-manno-Heptose 1,7-bisphosphate + H2O <=> D-glycero-beta-D-manno-Heptose 1-phosphate + Orthophosphate (R05647, EC 3.1.3.82). Catalysed by D-glycero-D-manno-heptose 1,7-bisphosphate phosphatase: gmhB (RF679_15555).
4. D-glycero-beta-D-manno-Heptose 1-phosphate <=> ADP-D-glycero-beta-D-manno-heptose. ATP + D-glycero-beta-D-manno-Heptose 1-phosphate <=> Diphosphate + ADP-D-glycero-beta-D-manno-heptose (R05644, EC 2.7.7.70). Catalysed by D-glycero-beta-D-manno-heptose 1-phosphate adenylyltransferase: rfaE2 (RF679_17290).
5. ADP-D-glycero-beta-D-manno-heptose <=> ADP-L-glycero-beta-D-manno-heptose. Reaction R05176.

C1-unit interconversion, prokaryotes (module M00140, partly present):
1. Tetrahydrofolate <=> 5,10-Methylenetetrahydrofolate. 5,10-Methylenetetrahydrofolate + Glycine + H2O <=> Tetrahydrofolate + L-Serine (R00945, EC 2.1.2.1). Catalysed by glycine hydroxymethyltransferase: glyA (RF679_14085).
2. 5,10-Methylenetetrahydrofolate <=> 5,10-Methenyltetrahydrofolate. 5,10-Methylenetetrahydrofolate + NADP+ <=> 5,10-Methenyltetrahydrofolate + NADPH (R01220, EC 1.5.1.5). Catalysed by methylenetetrahydrofolate dehydrogenase (NADP+) / methenyltetrahydrofolate cyclohydrolase: folD (RF679_07590).
3. 5,10-Methenyltetrahydrofolate <=> 10-Formyltetrahydrofolate. 5,10-Methenyltetrahydrofolate + H2O <=> 10-Formyltetrahydrofolate + H+ (R01655, EC 3.5.4.9). Catalysed by methylenetetrahydrofolate dehydrogenase (NADP+) / methenyltetrahydrofolate cyclohydrolase: folD.
4. 10-Formyltetrahydrofolate <=> Tetrahydrofolate. Reaction R00943.

Isoleucine biosynthesis, pyruvate => 2-oxobutanoate (module M00535, partly present):
1. Pyruvate <=> (R)-2-Methylmalate. Reaction R07399.
2. (R)-2-Methylmalate <=> 2-Methylmaleate. (R)-2-Methylmalate <=> 2-Methylmaleate + H2O (R03896, EC 4.2.1.35). Catalysed by 3-isopropylmalate/(R)-2-methylmalate dehydratase large subunit: leuC; 3-isopropylmalate/(R)-2-methylmalate dehydratase small subunit: leuD.
